AGORA2 Staphylococcus lugdunensis HKU09 01: Butanoate metabolism
Organism: Staphylococcus lugdunensis HKU09 01
6 reactions and 12 genes.

1. acetolactate decarboxylase, EC 4.1.1.5
   (S)-2-Acetolactate + H+ => (R)-Acetoin + CO2  (cytosol)
   Genes: g.3016.peg.1448

2. acetoin dehydrogenase complex, EC 2.3.1.190
   (R)-Acetoin + CoA + NAD+ <=> Acetaldehyde + Acetyl-CoA + H+ + NADH  (cytosol)
   Genes: g.3016.peg.1973 and g.3016.peg.1561 and (g.3016.peg.1872 or g.3016.peg.1782) and g.3016.peg.1679

3. R R butanediol dehydrogenase, EC 1.1.1.4
   R R 2 3 Butanediol + NAD+ <=> (R)-Acetoin + H+ + NADH  (cytosol)
   Genes: g.3016.peg.275 or (g.3016.peg.1714 or g.3016.peg.1436)

4. acyl-CoA dehydrogenase (butanoyl-CoA), EC 1.3.8.1
   crotonoyl-CoA(4-) + H+ + NADH <=> Butanoyl-CoA + NAD+  (cytosol)
   Genes: g.3016.peg.2457

5. Phosphate butyryltransferase (EC 2.3.1.19)
   Butanoyl-CoA + phosphate <=> Butanoyl phosphate + CoA  (cytosol)
   Genes: g.3016.peg.584

6. (S,S)-Butane-2,3-diol:NAD+ oxidoreductase, EC 1.1.1.76
   (S,S)-2,3-Butanediol + NAD+ <=> (S)-Acetoin + H+ + NADH  (cytosol)
   Genes: (g.3016.peg.1714 or g.3016.peg.1436) or g.3016.peg.645